ELEG2014-04.16 (LewisLabUCSD/celegans_reconciliation): branched-chain alpha-keto acid dehydrogenase complex (for 2-keto-3-methylvalerate)
Organism: an organism or community that the file does not name
4 reactions and 3 genes.

1. (S)-3-Methyl-2-oxopentanoate:[dihydrolipoyllysine-residue (2-methylpropanoyl)transferase]                        lipoyllysine 2-oxidoreductase (decarboxylating, acceptor-2-methylpropanoylating) (RXN909_39_c), EC 1.2.4.4
   2-keto-3-methyl-valerate + an [apo BCAA dehydrogenase E2 protein] N6-(lipoyl)lysine => lipoamide acyltransferase N6-(S-[2-methylbutanoyl]dihydrolipoyl)lysine + CO2  (cytosol)
   Genes: (Y39E4A.3) or (tag-173)

2. (S)-2-methylbutanoyl-CoA:enzyme N6-(dihydrolipoyl)lysine S-(2-methylbutanoyl)transferase (RXN909_40_c), EC 2.3.1.168
   lipoamide acyltransferase N6-(S-[2-methylbutanoyl]dihydrolipoyl)lysine + CoA => an [apo BCAA dehydrogenase E2 protein] N6-(dihydrolipoyl)lysine + S-2-methyl-butyryl-CoA  (cytosol)
   Genes: ZK669.4

3. (S)-3-Methyl-2-oxopentanoate:[dihydrolipoyllysine-residue (2-methylpropanoyl)transferase]                        lipoyllysine 2-oxidoreductase (decarboxylating, acceptor-2-methylpropanoylating) (RXN909_39_m), EC 1.2.4.4
   2-keto-3-methyl-valerate + an [apo BCAA dehydrogenase E2 protein] N6-(lipoyl)lysine => lipoamide acyltransferase N6-(S-[2-methylbutanoyl]dihydrolipoyl)lysine + CO2  (mitochondrion)
   Genes: (Y39E4A.3) or (tag-173)

4. (S)-2-methylbutanoyl-CoA:enzyme N6-(dihydrolipoyl)lysine S-(2-methylbutanoyl)transferase (RXN909_40_m), EC 2.3.1.168
   lipoamide acyltransferase N6-(S-[2-methylbutanoyl]dihydrolipoyl)lysine + CoA => an [apo BCAA dehydrogenase E2 protein] N6-(dihydrolipoyl)lysine + S-2-methyl-butyryl-CoA  (mitochondrion)
   Genes: ZK669.4

Genes: Y39E4A.3, tag-173, ZK669.4